# Carbon metabolism - Clostridium sp. LQ25
KEGG pathway clol01200
Organism: Clostridium sp. LQ25 (Prokaryotes > Bacteria > Clostridia > Clostridium)
Genes are placed on KEGG's reference pathway by orthology. The organism may not use every step.
Only part of this genome's gene assignments is listed here.
Class: Pathway map

Glycolysis (Embden-Meyerhof pathway), glucose => pyruvate (module M00001, complete in this genome)
Step 1: alpha-D-Glucose => alpha-D-Glucose 6-phosphate. Reaction R01786 or R02189 or R09085.
Step 2: alpha-D-Glucose 6-phosphate <=> D-Fructose 6-phosphate. Reaction R13199.
Step 3: D-Fructose 6-phosphate => D-Fructose 1,6-bisphosphate. ATP + D-Fructose 6-phosphate <=> ADP + D-Fructose 1,6-bisphosphate (R00756, EC 2.7.1.11). Catalysed by 6-phosphofructokinase 1: pfkA (ONV75_16610).
Step 4: D-Fructose 1,6-bisphosphate <=> Glycerone phosphate + D-Glyceraldehyde 3-phosphate (R01068, EC 4.1.2.13). Catalysed by fructose-bisphosphate aldolase, class II: fba (ONV75_09340).
Step 5: Glycerone phosphate <=> D-Glyceraldehyde 3-phosphate. D-Glyceraldehyde 3-phosphate <=> Glycerone phosphate (R01015, EC 5.3.1.1). Catalysed by triosephosphate isomerase (TIM): tpiA (ONV75_03125).
Step 6: D-Glyceraldehyde 3-phosphate <=> 3-Phospho-D-glyceroyl phosphate. D-Glyceraldehyde 3-phosphate + Orthophosphate + NAD+ <=> 3-Phospho-D-glyceroyl phosphate + NADH + H+ (R01061, EC 1.2.1.12). Catalysed by glyceraldehyde 3-phosphate dehydrogenase (phosphorylating): gap (ONV75_03115).
Step 7: 3-Phospho-D-glyceroyl phosphate <=> 3-Phospho-D-glycerate. Reaction R01512.
Step 8: 3-Phospho-D-glycerate <=> 2-Phospho-D-glycerate. 2-Phospho-D-glycerate <=> 3-Phospho-D-glycerate (R01518, EC 5.4.2.12). Catalysed by 2,3-bisphosphoglycerate-independent phosphoglycerate mutase: gpmI (ONV75_03130).
Step 9: 2-Phospho-D-glycerate <=> Phosphoenolpyruvate. 2-Phospho-D-glycerate <=> Phosphoenolpyruvate + H2O (R00658, EC 4.2.1.11). Catalysed by enolase 1/2/3: eno (ONV75_03140), eno (ONV75_17700).
Step 10: Phosphoenolpyruvate => Pyruvate. Reaction R00200.

Pentose phosphate pathway, non-oxidative phase, fructose-6P => ribose-5P (module M00007, complete in this genome)
Step 1: D-Fructose 6-phosphate + D-Glyceraldehyde 3-phosphate <=> D-Erythrose 4-phosphate + D-Xylulose 5-phosphate (R01067, EC 2.2.1.1). Catalysed by transketolase: ONV75_13470, ONV75_16725.
Step 2: D-Erythrose 4-phosphate + D-Fructose 6-phosphate <=> Sedoheptulose 7-phosphate + D-Glyceraldehyde 3-phosphate. Sedoheptulose 7-phosphate + D-Glyceraldehyde 3-phosphate <=> D-Erythrose 4-phosphate + D-Fructose 6-phosphate (R08575, EC 2.2.1.2). Catalysed by transaldolase: fsa (ONV75_13515).
Step 3: Sedoheptulose 7-phosphate + D-Glyceraldehyde 3-phosphate <=> D-Ribose 5-phosphate + D-Xylulose 5-phosphate (R01641, EC 2.2.1.1). Catalysed by transketolase: ONV75_13470, ONV75_16725.
Step 4: D-Xylulose 5-phosphate <=> D-Ribulose 5-phosphate. D-Ribulose 5-phosphate <=> D-Xylulose 5-phosphate (R01529, EC 5.1.3.1). Catalysed by ribulose-phosphate 3-epimerase: rpe (ONV75_06180), rpe (ONV75_13510).
Step 5: D-Ribulose 5-phosphate <=> D-Ribose 5-phosphate. D-Ribose 5-phosphate <=> D-Ribulose 5-phosphate (R01056, EC 5.3.1.6). Catalysed by ribose 5-phosphate isomerase B: rpiB (ONV75_02420).

Cysteine biosynthesis, serine => cysteine (module M00021, complete in this genome)
Step 1: L-Serine => O-Acetyl-L-serine. L-Serine + Acetyl-CoA <=> O-Acetyl-L-serine + CoA (R00586, EC 2.3.1.30). Catalysed by serine O-acetyltransferase: cysE (ONV75_03050).
Step 2: O-Acetyl-L-serine + Hydrogen sulfide => L-Cysteine. O-Acetyl-L-serine + Hydrogen sulfide <=> L-Cysteine + Acetate (R00897, EC 2.5.1.47). Catalysed by cysteine synthase: cysK (ONV75_03045).

Further reactions
Acetyl-CoA => Malonyl-CoA. ATP + Acetyl-CoA + HCO3- <=> ADP + Orthophosphate + Malonyl-CoA (R00742, EC 6.4.1.2). Catalysed by acetyl-CoA carboxylase carboxyl transferase subunit beta: accD (ONV75_05860); acetyl-CoA carboxylase biotin carboxyl carrier protein: ONV75_04610.
Acetyl-CoA <=> Pyruvate. 2 Reduced ferredoxin + Acetyl-CoA + CO2 + 2 H+ <=> 2 Oxidized ferredoxin + Pyruvate + CoA (R01196, EC 1.2.7.1). Catalysed by pyruvate-ferredoxin/flavodoxin oxidoreductase: nifJ (ONV75_03465), nifJ (ONV75_09560), nifJ (ONV75_10915).
D-Erythrose 4-phosphate + Glycerone phosphate => Sedoheptulose 1,7-bisphosphate. Sedoheptulose 1,7-bisphosphate <=> Glycerone phosphate + D-Erythrose 4-phosphate (R01829, EC 4.1.2.13). Catalysed by fructose-bisphosphate aldolase, class II: fba.
Acetyl-CoA <=> Pyruvate. Pyruvate + CoA + Oxidized flavodoxin <=> Acetyl-CoA + CO2 + Reduced flavodoxin (R10866, EC 1.2.8.1). Catalysed by pyruvate-ferredoxin/flavodoxin oxidoreductase: nifJ.
Pyruvate => Phosphoenolpyruvate. ATP + Pyruvate + Orthophosphate <=> AMP + Phosphoenolpyruvate + Diphosphate (R00206, EC 2.7.9.1). Catalysed by pyruvate, orthophosphate dikinase: ppdK (ONV75_04010).
Acetyl phosphate <=> Acetyl-CoA. Acetyl-CoA + Orthophosphate <=> CoA + Acetyl phosphate (R00230, EC 2.3.1.8). Catalysed by phosphate acetyltransferase: pta (ONV75_06240).
2-Dehydro-3-deoxy-D-gluconate => 2-Dehydro-3-deoxy-6-phospho-D-gluconate. ATP + 2-Dehydro-3-deoxy-D-gluconate <=> ADP + 2-Dehydro-3-deoxy-6-phospho-D-gluconate (R01541, EC 2.7.1.45). Catalysed by 2-dehydro-3-deoxygluconokinase: ONV75_12740.
L-Serine => Ammonia + Pyruvate. L-Serine <=> Pyruvate + Ammonia (R00220, EC 4.3.1.17, 4.3.1.19). Catalysed by L-serine dehydratase: sdaAA (ONV75_14310), sdaAB (ONV75_14315); threonine dehydratase: ilvA (ONV75_12130).

Modules complete in this genome
Cysteine biosynthesis, serine => cysteine (M00021)
Glycolysis, core module involving three-carbon compounds (M00002)
Glycolysis (Embden-Meyerhof pathway), glucose => pyruvate (M00001)
Pentose phosphate pathway, non-oxidative phase, fructose-6P => ribose-5P (M00007)
Phosphate acetyltransferase-acetate kinase pathway, acetyl-CoA => acetate (M00579)
Pyruvate oxidation, pyruvate => acetyl-CoA (M00307)
